Primary bile acid biosynthesis in Levilactobacillus brevis
Subsystem of Lactobacillus brevis strain Lb1595 (Tjmoutinho/Lactobacillus), a genome-scale metabolic model of Levilactobacillus brevis. It holds 8 reactions and 6 genes.
The model file names no subsystems; reactions are grouped by the subsystem or pathway that their identifiers have in BiGG, VMH, KEGG or MetaCyc, so a group may be only a fragment of its pathway.

1. chenodeoxycholoyltaurine amidohydrolase, EC 3.5.1.24, 3.5.1.74
   H2O + Taurochenodeoxycholate ⇌ Taurine + Chenodiol  (cytosol)
   Genes: 1580__SBML_DOT?SBML_DOT__peg_._1171 or 1580__SBML_DOT?SBML_DOT__peg_._1641 or 1580__SBML_DOT?SBML_DOT__peg_._1678 or 1580__SBML_DOT?SBML_DOT__peg_._569

2. Taurocholate amidohydrolase, EC 3.5.1.24
   H2O + Taurocholate ⇌ Taurine + Cholate  (cytosol)
   Genes: 1580__SBML_DOT?SBML_DOT__peg_._1171 or 1580__SBML_DOT?SBML_DOT__peg_._1641 or 1580__SBML_DOT?SBML_DOT__peg_._1678 or 1580__SBML_DOT?SBML_DOT__peg_._569

3. Glycocholate amidohydrolase, EC 3.5.1.24
   H2O + Glycocholate ⇌ Glycine + Cholate  (cytosol)
   Genes: 1580__SBML_DOT?SBML_DOT__peg_._1171 or 1580__SBML_DOT?SBML_DOT__peg_._1641 or 1580__SBML_DOT?SBML_DOT__peg_._1678 or 1580__SBML_DOT?SBML_DOT__peg_._569

4. Glycochenodeoxycholate amidohydrolase, EC 3.5.1.24
   H2O + Glycochenodeoxycholate ⇌ Glycine + Chenodiol  (cytosol)
   Genes: 1580__SBML_DOT?SBML_DOT__peg_._1171 or 1580__SBML_DOT?SBML_DOT__peg_._1641 or 1580__SBML_DOT?SBML_DOT__peg_._1678 or 1580__SBML_DOT?SBML_DOT__peg_._569

5. 3alpha,7alpha,12alpha-trihydroxy-5beta-cholanoyl-CoA:propanoyl-CoA C-acyltransferase, EC 2.3.1.176
   Propionyl-CoA + Choloyl-CoA ⇌ CoA + 3alpha,7alpha,12alpha-Trihydroxy-5beta-24-oxocholestanoyl-CoA  (cytosol)
   Genes: 1580__SBML_DOT?SBML_DOT__peg_._461

6. 3alpha,7alpha,12alpha,24-tetrahydroxy-5beta-cholestanoyl-CoA:NAD+ oxidoreductase, EC 1.1.1.35
   NAD + 3alpha,7alpha,12alpha,24-Tetrahydroxy-5beta-cholestanoyl-CoA ⇌ NADH + H+ + 3alpha,7alpha,12alpha-Trihydroxy-5beta-24-oxocholestanoyl-CoA  (cytosol)
   Genes: 1580__SBML_DOT?SBML_DOT__peg_._1862

7. 3alpha,7alpha,24-trihydroxy-5beta-cholestanoyl-CoA:NAD+ oxidoreductase, EC 1.1.1.35
   NAD + 3alpha,7alpha,24-Trihydroxy-5beta-cholestanoyl-CoA ⇌ NADH + H+ + 3alpha,7alpha-Dihydroxy-5beta-24-oxocholestanoyl-CoA  (cytosol)
   Genes: 1580__SBML_DOT?SBML_DOT__peg_._1862

8. Propanoyl-CoA:acetyl-CoA C-acyltransferase, EC 2.3.1.176
   Propionyl-CoA + Chenodeoxycholoyl-CoA ⇌ CoA + 3alpha,7alpha-Dihydroxy-5beta-24-oxocholestanoyl-CoA  (cytosol)
   Genes: 1580__SBML_DOT?SBML_DOT__peg_._461

Genes: 1580__SBML_DOT?SBML_DOT__peg_._1171, 1580__SBML_DOT?SBML_DOT__peg_._1641, 1580__SBML_DOT?SBML_DOT__peg_._1678, 1580__SBML_DOT?SBML_DOT__peg_._569, 1580__SBML_DOT?SBML_DOT__peg_._461, 1580__SBML_DOT?SBML_DOT__peg_._1862